# Tyrosine metabolism - Staphylococcus aureus subsp. aureus N315 (MRSA/VSSA)
KEGG pathway sau00350
Organism: Staphylococcus aureus subsp. aureus N315 (MRSA/VSSA) (Prokaryotes > Bacteria > Bacilli > Staphylococcus)
Derived from the reference map by orthology, which does not show that the pathway is active here.
Class: Metabolism > Amino acid metabolism

[Reactions]
* L-Tyrosine <=> 3-(4-Hydroxyphenyl)pyruvate. L-Tyrosine + 2-Oxoglutarate <=> 3-(4-Hydroxyphenyl)pyruvate + L-Glutamate (R00734, EC 2.6.1.9). Catalysed by histidinol-phosphate aminotransferase: ORFID:SA0679 (SA0679), ORFID:SA2469 (SA2469).
* 3,4-Dihydroxyphenylethyleneglycol <=> 3,4-Dihydroxymandelaldehyde. 3,4-Dihydroxyphenylethyleneglycol + NAD+ <=> 3,4-Dihydroxymandelaldehyde + NADH + H+ (R04880, EC 1.1.1.1). Catalysed by acetaldehyde dehydrogenase / alcohol dehydrogenase: adhE (SA0143); alcohol dehydrogenase, propanol-preferring: adh1 (SA0562).
